A KEGG organism pathway
Organism: Natrinema sp. J7-2 (Prokaryotes > Archaea > Methanobacteriota > Natrinema)
The steps and any description are KEGG's general ones. This genome's genes are matched to them by orthology.
Only part of this genome's gene assignments is listed here. (part 2 of 2)

[Further reactions]
- Indoleglycerol phosphate <=> Indole. Indoleglycerol phosphate <=> Indole + D-Glyceraldehyde 3-phosphate (R02340, EC 4.2.1.20). Catalysed by tryptophan synthase alpha chain: NJ7G_4133; tryptophan synthase beta chain: NJ7G_2589, NJ7G_4132.
- L-Methionine <=> S-Adenosyl-L-methionine. Orthophosphate + Diphosphate + S-Adenosyl-L-methionine <=> ATP + L-Methionine + H2O (R00177, EC 2.5.1.6). Catalysed by S-adenosylmethionine synthetase: NJ7G_3442.
- L-Arogenate <=> L-Phenylalanine. L-Arogenate <=> L-Phenylalanine + H2O + CO2 (R00691, EC 4.2.1.51). Catalysed by prephenate dehydratase: NJ7G_0071.
- Cadaverine => N-Hydroxycadaverine. Cadaverine + FADH2 + Oxygen <=> N-Hydroxycadaverine + FAD + H2O (R13598, EC 1.14.13.-). Catalysed by putrescine/cadaverine/1,3-diaminopropane N-hydroxylase: NJ7G_0328.
- trans,trans-Farnesyl diphosphate <=> di-trans,poly-cis-Undecaprenyl diphosphate. trans,trans-Farnesyl diphosphate + 8 Isopentenyl diphosphate <=> di-trans,poly-cis-Undecaprenyl diphosphate + 8 Diphosphate (R06447, EC 2.5.1.31). Catalysed by undecaprenyl diphosphate synthase: NJ7G_2493.
- Acetyl-CoA <=> Malonyl-CoA. ATP + Acetyl-CoA + HCO3- <=> ADP + Orthophosphate + Malonyl-CoA (R00742, EC 6.4.1.2). Catalysed by acetyl-CoA/propionyl-CoA/long-chain acyl-CoA carboxylase, biotin carboxylase, biotin carboxyl carrier protein: NJ7G_1891, NJ7G_3376; acetyl-CoA/propionyl-CoA carboxylase carboxyl transferase subunit: NJ7G_3373; acetyl-CoA/propionyl-CoA carboxylase, PccX subunit: NJ7G_3374.
- Acetaldehyde <=> Acetate. Acetaldehyde + NAD+ + H2O <=> Acetate + NADH + H+ (R00710, EC 1.2.1.3). Catalysed by aldehyde dehydrogenase (NAD+): NJ7G_0204, NJ7G_1123, NJ7G_1141, NJ7G_1947.
- Acetate <=> Acetyl-CoA. ATP + Acetate + CoA <=> AMP + Diphosphate + Acetyl-CoA (R00235, EC 6.2.1.1). Catalysed by acetyl-CoA synthetase: NJ7G_1887, NJ7G_1893, NJ7G_1904, NJ7G_2839, NJ7G_3547, NJ7G_3549, NJ7G_3794.
- Propanoyl-CoA + Acetyl-CoA <=> 2-Methylacetoacetyl-CoA. Propanoyl-CoA + Acetyl-CoA <=> CoA + 2-Methylacetoacetyl-CoA (R00927, EC 2.3.1.16). Catalysed by acetyl-CoA acyltransferase: NJ7G_0114, NJ7G_0174.
- Malonyl-CoA <=> Dodecanoyl-[acyl-carrier protein]. Malonyl-CoA + Acetyl-CoA <=> Dodecanoyl-[acyl-carrier protein] (R11671). Catalysed by 3-oxoacyl-[acyl-carrier protein] reductase: NJ7G_0905, NJ7G_1491, NJ7G_1613, NJ7G_2417, NJ7G_3571, NJ7G_4371.
- L-Aspartate <=> Oxaloacetate. L-Aspartate + 2-Oxoglutarate <=> Oxaloacetate + L-Glutamate (R00355, EC 2.6.1.1). Catalysed by aspartate aminotransferase: NJ7G_1211, NJ7G_1312, NJ7G_3742.
- Oxaloacetate <=> Phosphoenolpyruvate. ATP + Oxaloacetate <=> ADP + Phosphoenolpyruvate + CO2 (R00341, EC 4.1.1.49). Catalysed by phosphoenolpyruvate carboxykinase (ATP): NJ7G_3047.
- Glycerone phosphate <=> sn-Glycerol 1-phosphate. sn-Glycerol 1-phosphate + NAD+ <=> Glycerone phosphate + NADH + H+ (R05679, EC 1.1.1.261). Catalysed by glycerol-1-phosphate dehydrogenase [NAD(P)+]: NJ7G_2596.
- sn-Glycerol 1-phosphate <=> 3-(O-Geranylgeranyl)-sn-glycerol 1-phosphate. Geranylgeranyl diphosphate + sn-Glycerol 1-phosphate <=> Diphosphate + 3-(O-Geranylgeranyl)-sn-glycerol 1-phosphate (R04158, EC 2.5.1.41). Catalysed by phosphoglycerol geranylgeranyltransferase: NJ7G_1988.
- 3-(O-Geranylgeranyl)-sn-glycerol 1-phosphate <=> 2,3-Bis-(O-geranylgeranyl)-sn-glycerol 1-phosphate. Geranylgeranyl diphosphate + 3-(O-Geranylgeranyl)-sn-glycerol 1-phosphate <=> Diphosphate + 2,3-Bis-(O-geranylgeranyl)-sn-glycerol 1-phosphate (R04520, EC 2.5.1.42). Catalysed by geranylgeranylglycerol-phosphate geranylgeranyltransferase: NJ7G_3597.
- 2,3-Bis-(O-geranylgeranyl)-sn-glycerol 1-phosphate <=> CDP-2,3-bis-(O-geranylgeranyl)-sn-glycerol. CTP + 2,3-Bis-(O-geranylgeranyl)-sn-glycerol 1-phosphate <=> Diphosphate + CDP-2,3-bis-(O-geranylgeranyl)-sn-glycerol (R08966, EC 2.7.7.67). Catalysed by CDP-2,3-bis-(O-geranylgeranyl)-sn-glycerol synthase: NJ7G_2173.
- CDP-2,3-bis-(O-geranylgeranyl)-sn-glycerol <=> 2,3-Bis-(O-geranylgeranyl)-sn-glycero-1-phospho-L-serine. CDP-2,3-bis-(O-geranylgeranyl)-sn-glycerol + L-Serine <=> CMP + 2,3-Bis-(O-geranylgeranyl)-sn-glycero-1-phospho-L-serine (R10255, EC 2.7.8.38). Catalysed by archaetidylserine synthase: NJ7G_3135.
- 2,3-Bis-(O-geranylgeranyl)-sn-glycerol 1-phosphate <=> 2,3-Bis-(O-phytanyl)-sn-glycerol 1-phosphate. 2,3-Bis-(O-phytanyl)-sn-glycerol 1-phosphate + 8 NAD+ <=> 2,3-Bis-(O-geranylgeranyl)-sn-glycerol 1-phosphate + 8 NADH + 8 H+ (R10325, EC 1.3.1.101). Catalysed by digeranylgeranylglycerophospholipid reductase: NJ7G_0898, NJ7G_2427.
- 2,3-Bis-(O-geranylgeranyl)-sn-glycerol 1-phosphate <=> 2,3-Bis-(O-phytanyl)-sn-glycerol 1-phosphate. 2,3-Bis-(O-phytanyl)-sn-glycerol 1-phosphate + 8 NADP+ <=> 2,3-Bis-(O-geranylgeranyl)-sn-glycerol 1-phosphate + 8 NADPH + 8 H+ (R10326, EC 1.3.1.101). Catalysed by digeranylgeranylglycerophospholipid reductase: NJ7G_0898, NJ7G_2427.
- 2,3-Bis-(O-geranylgeranyl)-sn-glycerol 1-phosphate <=> 2,3-Bis-(O-phytanyl)-sn-glycerol 1-phosphate. 2,3-Bis-(O-phytanyl)-sn-glycerol 1-phosphate + Acceptor <=> 2,3-Bis-(O-geranylgeranyl)-sn-glycerol 1-phosphate + Reduced acceptor (R10331, EC 1.3.7.11). Catalysed by digeranylgeranylglycerophospholipid reductase: NJ7G_0898, NJ7G_2427.
- Glycerone phosphate <=> sn-Glycerol 1-phosphate. sn-Glycerol 1-phosphate + NADP+ <=> Glycerone phosphate + NADPH + H+ (R05680, EC 1.1.1.261). Catalysed by glycerol-1-phosphate dehydrogenase [NAD(P)+]: NJ7G_2596.
- Pyruvate <=> Phosphoenolpyruvate. ATP + Pyruvate + H2O <=> AMP + Phosphoenolpyruvate + Orthophosphate (R00199, EC 2.7.9.2). Catalysed by pyruvate, water dikinase: NJ7G_3779.
- Pyruvate <=> Phosphoenolpyruvate. ATP + Pyruvate <=> ADP + Phosphoenolpyruvate (R00200, EC 2.7.1.40). Catalysed by pyruvate kinase: NJ7G_4196.
- Pyruvate <=> Acetyl-CoA. Pyruvate + CoA + NAD+ <=> Acetyl-CoA + CO2 + NADH + H+ (R00209, EC 1.2.1.104). Catalysed by pyruvate dehydrogenase E1 component subunit alpha: NJ7G_0036; pyruvate dehydrogenase E1 component subunit beta: NJ7G_0035; dihydrolipoyl dehydrogenase: NJ7G_0008; pyruvate dehydrogenase E2 component (dihydrolipoyllysine-residue acetyltransferase): NJ7G_0034.
- Pyruvate <=> Acetyl-CoA. 2 Reduced ferredoxin + Acetyl-CoA + CO2 + 2 H+ <=> 2 Oxidized ferredoxin + Pyruvate + CoA (R01196, EC 1.2.7.1, 1.2.7.11). Catalysed by pyruvate ferredoxin oxidoreductase alpha subunit: NJ7G_3606; pyruvate ferredoxin oxidoreductase beta subunit: NJ7G_3607; 2-oxoglutarate/2-oxoacid ferredoxin oxidoreductase subunit alpha: NJ7G_1208; 2-oxoglutarate/2-oxoacid ferredoxin oxidoreductase subunit beta: NJ7G_1209.
- Sinapyl alcohol <=> Syringyl lignin (R03919, EC 1.11.1.21). Catalysed by catalase-peroxidase: NJ7G_3496.
- L-Tyrosine <=> 3-(4-Hydroxyphenyl)pyruvate. L-Tyrosine + 2-Oxoglutarate <=> 3-(4-Hydroxyphenyl)pyruvate + L-Glutamate (R00734, EC 2.6.1.1, 2.6.1.9). Catalysed by aspartate aminotransferase: NJ7G_1211, NJ7G_1312, NJ7G_3742; histidinol-phosphate aminotransferase: NJ7G_0770.
- L-Tyrosine <=> Tyramine. L-Tyrosine <=> Tyramine + CO2 (R00736, EC 4.1.1.25). Catalysed by tyrosine decarboxylase / aspartate 1-decarboxylase: NJ7G_4186.
- Coniferyl alcohol <=> Guaiacyl lignin (R02596, EC 1.11.1.21). Catalysed by catalase-peroxidase: NJ7G_3496.
- 4-Coumaryl alcohol <=> p-Hydroxyphenyl lignin (R04007, EC 1.11.1.21). Catalysed by catalase-peroxidase: NJ7G_3496.
- 2-Oxoglutarate <=> Succinyl-CoA. 2 Reduced ferredoxin + Succinyl-CoA + CO2 + 2 H+ <=> 2 Oxidized ferredoxin + 2-Oxoglutarate + CoA (R01197, EC 1.2.7.11, 1.2.7.3). Catalysed by 2-oxoglutarate/2-oxoacid ferredoxin oxidoreductase subunit alpha: NJ7G_1208; 2-oxoglutarate/2-oxoacid ferredoxin oxidoreductase subunit beta: NJ7G_1209.
- 2-Oxoglutarate <=> Succinyl-CoA. 2-Oxoglutarate + CoA + NAD+ <=> Succinyl-CoA + CO2 + NADH + H+ (R08549, EC 1.2.1.105). Catalysed by dihydrolipoyl dehydrogenase: NJ7G_0008.
- L-Glutamate <=> L-Glutamyl 5-phosphate. ATP + L-Glutamate <=> ADP + L-Glutamyl 5-phosphate (R00239, EC 2.7.2.11). Catalysed by glutamate 5-kinase: NJ7G_2085.
- L-Glutamate + L-Aspartate 4-semialdehyde <=> 2-Oxoglutarate + L-2,4-Diaminobutanoate (R06977, EC 2.6.1.76). Catalysed by diaminobutyrate-2-oxoglutarate transaminase: NJ7G_0332.
- Links L-2,4-Diaminobutanoate and 1,3-Diaminopropane. L-2,4-Diaminobutanoate <=> 1,3-Diaminopropane + CO2 (R07650, EC 4.1.1.86). Catalysed by L-2,4-diaminobutyrate decarboxylase: NJ7G_0331, NJ7G_2274.
- Protoporphyrin <=> Magnesium protoporphyrin. ATP + Protoporphyrin + Magnesium cation + H2O <=> ADP + Orthophosphate + Magnesium protoporphyrin + 2 H+ (R03877, EC 6.6.1.1). Catalysed by magnesium chelatase subunit D: NJ7G_3582.
- Heme <=> Heme O. Heme + H2O + trans,trans-Farnesyl diphosphate <=> Heme O + Diphosphate (R07411, EC 2.5.1.141). Catalysed by heme o synthase: NJ7G_3084, NJ7G_3663.
- Heme O <=> Heme A. Heme O + H2O + 2 Acceptor <=> Heme A + 2 Reduced acceptor (R07412, EC 1.17.99.9). Catalysed by heme a synthase: NJ7G_0954.
- 3-Phospho-D-glycerate <=> 3-Phospho-D-glyceroyl phosphate. ATP + 3-Phospho-D-glycerate <=> ADP + 3-Phospho-D-glyceroyl phosphate (R01512, EC 2.7.2.3). Catalysed by phosphoglycerate kinase: NJ7G_3307.
- 3-Phospho-D-glycerate <=> 3-Phosphonooxypyruvate. 3-Phospho-D-glycerate + NAD+ <=> 3-Phosphonooxypyruvate + NADH + H+ (R01513, EC 1.1.1.95). Catalysed by D-3-phosphoglycerate dehydrogenase / 2-oxoglutarate reductase: NJ7G_0555.
- L-Serine <=> Pyruvate. L-Serine <=> Pyruvate + Ammonia (R00220, EC 4.3.1.19). Catalysed by threonine dehydratase: NJ7G_2201.
- L-Serine <=> O-Phospho-L-serine. O-Phospho-L-serine + H2O <=> L-Serine + Orthophosphate (R00582, EC 3.1.3.3). Catalysed by phosphoserine phosphatase: NJ7G_0559.
- L-Cystathionine <=> L-Cysteine. L-Cystathionine + H2O <=> L-Cysteine + Ammonia + 2-Oxobutanoate (R01001, EC 4.4.1.1). Catalysed by cystathionine gamma-lyase: NJ7G_1165.
- 2-(2'-Methylthio)ethylmalic acid <=> 3-(2'-Methylthio)ethylmalic acid (R08620, EC 4.2.1.170). Catalysed by 3-isopropylmalate/(R)-2-methylmalate dehydratase large subunit: NJ7G_1748.
- 2-Oxo-5-methylthiopentanoic acid <=> Homomethionine. 2-Oxo-5-methylthiopentanoic acid + L-Amino acid <=> Homomethionine + 2-Oxo acid (R08622, EC 2.6.1.-). Catalysed by branched-chain amino acid aminotransferase: NJ7G_1686, NJ7G_4092.
- L-Homocysteine <=> L-Methionine. 5-Methyltetrahydropteroyltri-L-glutamate + L-Homocysteine <=> Tetrahydropteroyltri-L-glutamate + L-Methionine (R04405, EC 2.1.1.14). Catalysed by 5-methyltetrahydropteroyltriglutamate--homocysteine methyltransferase: NJ7G_1175, NJ7G_1176.
- D-Glycerate <=> 2-Phospho-D-glycerate. D-Glycerate + ATP <=> 2-Phospho-D-glycerate + ADP (R08572, EC 2.7.1.165). Catalysed by glycerate 2-kinase: NJ7G_4038.
- 2-Phospho-D-glycerate <=> Phosphoenolpyruvate. 2-Phospho-D-glycerate <=> Phosphoenolpyruvate + H2O (R00658, EC 4.2.1.11). Catalysed by enolase 1/2/3: NJ7G_1100.
- 2-Phospho-D-glycerate <=> 3-Phospho-D-glycerate (R01518, EC 5.4.2.12). Catalysed by 2,3-bisphosphoglycerate-independent phosphoglycerate mutase: NJ7G_3891.
- Ammonia <=> L-Glutamine. L-Glutamine + H2O <=> L-Glutamate + Ammonia (R00256, EC 3.5.1.2, 6.3.5.5). Catalysed by carbamoyl-phosphate synthase large subunit: NJ7G_2460; carbamoyl-phosphate synthase small subunit: NJ7G_2673; phosphoribosylformylglycinamidine synthase subunit PurQ / glutaminase: NJ7G_3964.
- L-Proline <=> (S)-1-Pyrroline-5-carboxylate. L-Proline + NAD+ <=> (S)-1-Pyrroline-5-carboxylate + NADH + H+ (R01248, EC 1.5.1.2). Catalysed by pyrroline-5-carboxylate reductase: NJ7G_2086.
- L-Proline <=> (S)-1-Pyrroline-5-carboxylate. L-Proline + NADP+ <=> (S)-1-Pyrroline-5-carboxylate + NADPH + H+ (R01251, EC 1.5.1.2). Catalysed by pyrroline-5-carboxylate reductase: NJ7G_2086.
- L-Proline <=> (S)-1-Pyrroline-5-carboxylate. L-Proline + Quinone <=> (S)-1-Pyrroline-5-carboxylate + Hydroquinone (R01253, EC 1.5.5.2). Catalysed by proline dehydrogenase: NJ7G_1955.
- ATP + Glycerol <=> ADP + sn-Glycerol 3-phosphate (R00847, EC 2.7.1.30). Catalysed by glycerol kinase: NJ7G_1713.
- Links D-Glyceraldehyde and D-Glycerate. D-Glyceraldehyde + NAD+ + H2O <=> D-Glycerate + NADH + H+ (R01752, EC 1.2.1.3). Catalysed by aldehyde dehydrogenase (NAD+): NJ7G_0204, NJ7G_1123, NJ7G_1141, NJ7G_1947.
- Phosphatidylserine <=> Phosphatidylethanolamine. Phosphatidylserine <=> Phosphatidylethanolamine + CO2 (R02055, EC 4.1.1.65). Catalysed by phosphatidylserine decarboxylase: NJ7G_2107.
- ADP <=> ATP. ATP + NDP <=> ADP + Nucleoside triphosphate (R00331, EC 2.7.4.6). Catalysed by nucleoside-diphosphate kinase: NJ7G_1157.
- L-Glutamate 5-semialdehyde <=> L-Glutamyl 5-phosphate. L-Glutamate 5-semialdehyde + Orthophosphate + NADP+ <=> L-Glutamyl 5-phosphate + NADPH + H+ (R03313, EC 1.2.1.41). Catalysed by glutamate-5-semialdehyde dehydrogenase: NJ7G_2084.
- sn-Glycerol 3-phosphate <=> Glycerone phosphate. sn-Glycerol 3-phosphate + FAD <=> Glycerone phosphate + FADH2 (R00848, EC 1.1.5.3). Catalysed by glycerol-3-phosphate dehydrogenase: NJ7G_1450, NJ7G_1715; glycerol-3-phosphate dehydrogenase subunit B: NJ7G_1716; glycerol-3-phosphate dehydrogenase subunit C: NJ7G_1717.
- D-Fructose 1,6-bisphosphate <=> Glycerone phosphate + D-Glyceraldehyde 3-phosphate (R01068, EC 4.1.2.13). Catalysed by fructose-bisphosphate aldolase, class I: NJ7G_3648; fructose-bisphosphate aldolase / 2-amino-3,7-dideoxy-D-threo-hept-6-ulosonate synthase: NJ7G_4134.
- D-Glyceraldehyde 3-phosphate <=> Glycerone phosphate (R01015, EC 5.3.1.1). Catalysed by triosephosphate isomerase (TIM): NJ7G_0774.
- D-Glyceraldehyde 3-phosphate <=> 3-Phospho-D-glyceroyl phosphate. D-Glyceraldehyde 3-phosphate + Orthophosphate + NAD+ <=> 3-Phospho-D-glyceroyl phosphate + NADH + H+ (R01061, EC 1.2.1.59). Catalysed by glyceraldehyde-3-phosphate dehydrogenase (NAD(P)+) (phosphorylating): NJ7G_0220.
- D-Glyceraldehyde 3-phosphate <=> 3-Phospho-D-glyceroyl phosphate. D-Glyceraldehyde 3-phosphate + Orthophosphate + NADP+ <=> 3-Phospho-D-glyceroyl phosphate + NADPH + H+ (R01063, EC 1.2.1.59). Catalysed by glyceraldehyde-3-phosphate dehydrogenase (NAD(P)+) (phosphorylating): NJ7G_0220.
- D-Ribose 5-phosphate <=> 5-Phospho-alpha-D-ribose 1-diphosphate. ATP + D-Ribose 5-phosphate <=> AMP + 5-Phospho-alpha-D-ribose 1-diphosphate (R01049, EC 2.7.6.1). Catalysed by ribose-phosphate pyrophosphokinase: NJ7G_0549.
- D-Ribose 5-phosphate <=> D-Ribulose 5-phosphate (R01056, EC 5.3.1.6). Catalysed by ribose 5-phosphate isomerase A: NJ7G_0438.
- D-Fructose 6-phosphate <=> D-Fructose 1,6-bisphosphate. D-Fructose 1,6-bisphosphate + H2O <=> D-Fructose 6-phosphate + Orthophosphate (R00762, EC 3.1.3.11). Catalysed by fructose-1,6-bisphosphatase I: NJ7G_3647.
- L-Aspartate 4-semialdehyde + 6-Deoxy-5-ketofructose 1-phosphate <=> 2-Amino-3,7-dideoxy-D-threo-hept-6-ulosonic acid. L-Aspartate 4-semialdehyde + 6-Deoxy-5-ketofructose 1-phosphate <=> 2-Amino-3,7-dideoxy-D-threo-hept-6-ulosonic acid + Hydroxypyruvaldehyde phosphate (R08568, EC 2.2.1.10). Catalysed by fructose-bisphosphate aldolase / 2-amino-3,7-dideoxy-D-threo-hept-6-ulosonate synthase: NJ7G_4134.
- 2-Amino-3,7-dideoxy-D-threo-hept-6-ulosonic acid <=> 3-Dehydroquinate. 2-Amino-3,7-dideoxy-D-threo-hept-6-ulosonic acid + H2O + NAD+ <=> 3-Dehydroquinate + Ammonia + NADH + H+ (R08569, EC 1.4.1.24). Catalysed by 3-dehydroquinate synthase II: NJ7G_4142.
- 2-Oxoadipate <=> Glutaryl-CoA. 2-Oxoadipate + CoA + NAD+ <=> Glutaryl-CoA + CO2 + NADH + H+ (R01933, EC 1.2.1.-). Catalysed by dihydrolipoyl dehydrogenase: NJ7G_0008.
- Glutaryl-CoA <=> Crotonoyl-CoA. Glutaryl-CoA + Electron-transferring flavoprotein <=> Crotonoyl-CoA + Reduced electron-transferring flavoprotein + CO2 (R02488, EC 1.3.8.6). Catalysed by glutaryl-CoA dehydrogenase: NJ7G_0107.
- Indole <=> L-Tryptophan. L-Serine + Indole <=> L-Tryptophan + H2O (R00674, EC 4.2.1.20). Catalysed by tryptophan synthase alpha chain: NJ7G_4133; tryptophan synthase beta chain: NJ7G_2589, NJ7G_4132.
- L-Arginine <=> Urea + L-Ornithine. L-Arginine + H2O <=> L-Ornithine + Urea (R00551, EC 3.5.3.1). Catalysed by arginase: NJ7G_0853.
- L-Arginine <=> Agmatine. L-Arginine <=> Agmatine + CO2 (R00566, EC 4.1.1.19). Catalysed by arginine decarboxylase: NJ7G_2799.
- Agmatine <=> Putrescine. Agmatine + H2O <=> Putrescine + Urea (R01157, EC 3.5.3.11). Catalysed by agmatinase: NJ7G_2613.
- Propanoyl-CoA <=> (S)-Methylmalonyl-CoA. ATP + Propanoyl-CoA + HCO3- <=> ADP + Orthophosphate + (S)-Methylmalonyl-CoA (R01859, EC 6.4.1.3). Catalysed by acetyl-CoA/propionyl-CoA/long-chain acyl-CoA carboxylase, biotin carboxylase, biotin carboxyl carrier protein: NJ7G_1891, NJ7G_3376; acetyl-CoA/propionyl-CoA carboxylase carboxyl transferase subunit: NJ7G_3373; acetyl-CoA/propionyl-CoA carboxylase, PccX subunit: NJ7G_3374.
- Prephenate <=> 3-(4-Hydroxyphenyl)pyruvate. Prephenate + NAD+ <=> 3-(4-Hydroxyphenyl)pyruvate + CO2 + NADH + H+ (R01728, EC 1.3.1.12). Catalysed by prephenate dehydrogenase: NJ7G_3764.
- Isocitrate <=> Oxalosuccinate. Isocitrate + NADP+ <=> Oxalosuccinate + NADPH + H+ (R01899, EC 1.1.1.42). Catalysed by isocitrate dehydrogenase: NJ7G_4208.
- Oxalosuccinate <=> 2-Oxoglutarate. Oxalosuccinate <=> 2-Oxoglutarate + CO2 (R00268, EC 1.1.1.42). Catalysed by isocitrate dehydrogenase: NJ7G_4208.
- (S)-Malate <=> Fumarate. (S)-Malate <=> Fumarate + H2O (R01082, EC 4.2.1.2). Catalysed by fumarate hydratase, class II: NJ7G_2994.
- D-Glucose 1-phosphate <=> alpha-D-Glucose 6-phosphate (R00959, EC 5.4.2.2). Catalysed by phosphomannomutase / phosphoglucomutase: NJ7G_0552.
- alpha-D-Glucose 6-phosphate <=> beta-D-Glucose 6-phosphate (R02739, EC 5.3.1.9). Catalysed by glucose-6-phosphate isomerase: NJ7G_2732.
- 6-Phospho-D-gluconate <=> D-Ribulose 5-phosphate. 6-Phospho-D-gluconate + NADP+ <=> D-Ribulose 5-phosphate + CO2 + NADPH + H+ (R01528, EC 1.1.1.44). Catalysed by 6-phosphogluconate dehydrogenase: NJ7G_2557.
- 6-Phospho-D-gluconate <=> D-Ribulose 5-phosphate. 6-Phospho-D-gluconate + NAD+ <=> D-Ribulose 5-phosphate + CO2 + NADH + H+ (R10221, EC 1.1.1.343). Catalysed by 6-phosphogluconate dehydrogenase: NJ7G_2557.
- beta-D-Glucose 6-phosphate <=> D-Glucono-1,5-lactone 6-phosphate. beta-D-Glucose 6-phosphate + NAD+ <=> D-Glucono-1,5-lactone 6-phosphate + NADH + H+ (R10907, EC 1.1.1.388). Catalysed by NAD+ dependent glucose-6-phosphate dehydrogenase: NJ7G_4277.
- alpha-D-Glucose 6-phosphate <=> beta-D-Fructose 6-phosphate (R02740, EC 5.3.1.9). Catalysed by glucose-6-phosphate isomerase: NJ7G_2732.
- alpha-D-Glucose 6-phosphate <=> D-Fructose 6-phosphate (R13199, EC 5.3.1.9). Catalysed by glucose-6-phosphate isomerase: NJ7G_2732.
- D-Glucose 1-phosphate <=> D-Glucose 6-phosphate (R08639, EC 5.4.2.2). Catalysed by phosphomannomutase / phosphoglucomutase: NJ7G_0552.
- D-Glucose 6-phosphate <=> D-Glucose. ATP + D-Glucose <=> ADP + D-Glucose 6-phosphate (R00299, EC 2.7.1.2). Catalysed by glucokinase: NJ7G_2413.
- D-Glucose <=> D-Glucono-1,5-lactone. D-Glucose + Quinone <=> D-Glucono-1,5-lactone + Hydroquinone (R00305, EC 1.1.5.9). Catalysed by glucose dehydrogenase: NJ7G_2196.
- D-Glucose 6-phosphate <=> D-Fructose 6-phosphate (R00771, EC 5.3.1.9). Catalysed by glucose-6-phosphate isomerase: NJ7G_2732.
- 1D-myo-Inositol 3-phosphate <=> myo-Inositol. 1D-myo-Inositol 3-phosphate + H2O <=> myo-Inositol + Orthophosphate (R01187, EC 3.1.3.25). Catalysed by myo-inositol-1(or 4)-monophosphatase: NJ7G_0919.
- myo-Inositol <=> 2,4,6/3,5-Pentahydroxycyclohexanone. myo-Inositol + NAD+ <=> 2,4,6/3,5-Pentahydroxycyclohexanone + NADH + H+ (R01183, EC 1.1.1.18). Catalysed by myo-inositol 2-dehydrogenase / D-chiro-inositol 1-dehydrogenase: NJ7G_1389.
- L-Homoserine <=> O-Succinyl-L-homoserine. Succinyl-CoA + L-Homoserine <=> CoA + O-Succinyl-L-homoserine (R01777, EC 2.3.1.46). Catalysed by homoserine O-acetyltransferase/O-succinyltransferase: NJ7G_0561.
- Succinate <=> Succinyl-CoA. ATP + Succinate + CoA <=> ADP + Orthophosphate + Succinyl-CoA (R00405, EC 6.2.1.5). Catalysed by succinyl-CoA synthetase alpha subunit: NJ7G_0822; succinyl-CoA synthetase beta subunit: NJ7G_0823.
- Succinate <=> Fumarate. Quinone + Succinate <=> Hydroquinone + Fumarate (R02164, EC 1.3.5.1). Catalysed by succinate dehydrogenase flavoprotein subunit: NJ7G_3493, NJ7G_3507; succinate dehydrogenase iron-sulfur subunit: NJ7G_3506; succinate dehydrogenase cytochrome b subunit: NJ7G_3504; succinate dehydrogenase membrane anchor subunit: NJ7G_3505.
- L-Threonine <=> 2-Oxobutanoate. L-Threonine <=> 2-Oxobutanoate + Ammonia (R00996, EC 4.3.1.19). Catalysed by threonine dehydratase: NJ7G_2201.
- beta-Citronellol <=> (R)-(+)-Citronellal. beta-Citronellol + NAD+ <=> (R)-(+)-Citronellal + NADH + H+ (R10125, EC 1.1.1.-). Catalysed by citronellol/citronellal dehydrogenase: NJ7G_4058.
- AMP <=> ADP. ATP + AMP <=> 2 ADP (R00127, EC 2.7.4.3). Catalysed by adenylate kinase: NJ7G_2034; adenylate kinase: NJ7G_0771.
- IMP <=> 1-(5'-Phosphoribosyl)-5-formamido-4-imidazolecarboxamide. IMP + H2O <=> 1-(5'-Phosphoribosyl)-5-formamido-4-imidazolecarboxamide (R01127, EC 3.5.4.10). Catalysed by IMP cyclohydrolase: NJ7G_0427.
- IMP <=> Xanthosine 5'-phosphate. IMP + NAD+ + H2O <=> Xanthosine 5'-phosphate + NADH + H+ (R01130, EC 1.1.1.205). Catalysed by IMP dehydrogenase: NJ7G_0800, NJ7G_2238.
- Xanthosine 5'-phosphate <=> Xanthosine. Xanthosine 5'-phosphate + H2O <=> Xanthosine + Orthophosphate (R02719, EC 3.1.3.5). Catalysed by 5'/3'-nucleotidase: NJ7G_3169, NJ7G_3762.
- L-Asparagine <=> L-Aspartate. L-Asparagine + H2O <=> L-Aspartate + Ammonia (R00485, EC 3.5.1.1). Catalysed by L-asparaginase: NJ7G_2851.
- L-Asparagine <=> L-Aspartate. ATP + L-Aspartate + L-Glutamine + H2O <=> AMP + Diphosphate + L-Asparagine + L-Glutamate (R00578, EC 6.3.5.4). Catalysed by asparagine synthase (glutamine-hydrolysing): NJ7G_3072.
- N-Acetylornithine <=> L-Ornithine. N-Acetylornithine + H2O <=> Acetate + L-Ornithine (R00669, EC 3.5.1.16). Catalysed by acetylornithine deacetylase: NJ7G_2809.
- Ethanol <=> Acetaldehyde. Ethanol + NAD+ <=> Acetaldehyde + NADH + H+ (R00754, EC 1.1.1.1). Catalysed by alcohol dehydrogenase: NJ7G_0359, NJ7G_1014, NJ7G_2015.
- 5-Phosphoribosylamine <=> 5-Phospho-alpha-D-ribose 1-diphosphate. 5-Phosphoribosylamine + Diphosphate + L-Glutamate <=> L-Glutamine + 5-Phospho-alpha-D-ribose 1-diphosphate + H2O (R01072, EC 2.4.2.14). Catalysed by amidophosphoribosyltransferase: NJ7G_1314.
- L-Leucine <=> 4-Methyl-2-oxopentanoate. L-Leucine + 2-Oxoglutarate <=> 4-Methyl-2-oxopentanoate + L-Glutamate (R01090, EC 2.6.1.42). Catalysed by branched-chain amino acid aminotransferase: NJ7G_1686, NJ7G_4092.
- Butanoyl-CoA <=> Crotonoyl-CoA. Butanoyl-CoA + FAD <=> FADH2 + Crotonoyl-CoA (R01175, EC 1.3.8.7). Catalysed by acyl-CoA dehydrogenase: NJ7G_1892, NJ7G_3514, NJ7G_4348.
- beta-D-Glucose <=> beta-D-Glucose 6-phosphate. ATP + beta-D-Glucose <=> ADP + beta-D-Glucose 6-phosphate (R01600, EC 2.7.1.2). Catalysed by glucokinase: NJ7G_2413.
- alpha-D-Glucose <=> alpha-D-Glucose 6-phosphate. ATP + alpha-D-Glucose <=> ADP + alpha-D-Glucose 6-phosphate (R01786, EC 2.7.1.2). Catalysed by glucokinase: NJ7G_2413.
- (S)-3-Hydroxybutanoyl-CoA <=> Crotonoyl-CoA. (S)-3-Hydroxybutanoyl-CoA <=> Crotonoyl-CoA + H2O (R03026, EC 4.2.1.150). Catalysed by short-chain-enoyl-CoA hydratase: NJ7G_0153.
- (S)-2-Methylbutanoyl-CoA <=> 2-Methylbut-2-enoyl-CoA. (S)-2-Methylbutanoyl-CoA + Acceptor <=> 2-Methylbut-2-enoyl-CoA + Reduced acceptor (R03172, EC 1.3.8.7). Catalysed by acyl-CoA dehydrogenase: NJ7G_1892, NJ7G_3514, NJ7G_4348.
- 5-Phosphoribosylamine <=> 5'-Phosphoribosylglycinamide. ATP + 5-Phosphoribosylamine + Glycine <=> ADP + Orthophosphate + 5'-Phosphoribosylglycinamide (R04144, EC 6.3.4.13). Catalysed by phosphoribosylamine---glycine ligase: NJ7G_3420.
- 5'-Phosphoribosylglycinamide <=> 5'-Phosphoribosyl-N-formylglycinamide. 10-Formyltetrahydrofolate + 5'-Phosphoribosylglycinamide <=> Tetrahydrofolate + 5'-Phosphoribosyl-N-formylglycinamide (R04325, EC 2.1.2.2). Catalysed by phosphoribosylglycinamide/phosphoribosylaminoimidazolecarboxamide formyltransferase: NJ7G_4041.
- 5'-Phosphoribosyl-N-formylglycinamide <=> 2-(Formamido)-N1-(5'-phosphoribosyl)acetamidine. ATP + 5'-Phosphoribosyl-N-formylglycinamide + L-Glutamine + H2O <=> ADP + Orthophosphate + 2-(Formamido)-N1-(5'-phosphoribosyl)acetamidine + L-Glutamate (R04463, EC 6.3.5.3). Catalysed by phosphoribosylformylglycinamidine synthase subunit PurS: NJ7G_3965; phosphoribosylformylglycinamidine synthase subunit PurQ / glutaminase: NJ7G_3964; phosphoribosylformylglycinamidine synthase subunit PurL: NJ7G_3069.
- 2-(Formamido)-N1-(5'-phosphoribosyl)acetamidine <=> Aminoimidazole ribotide. ATP + 2-(Formamido)-N1-(5'-phosphoribosyl)acetamidine <=> ADP + Orthophosphate + Aminoimidazole ribotide (R04208, EC 6.3.3.1). Catalysed by phosphoribosylformylglycinamidine cyclo-ligase: NJ7G_3352.
- Aminoimidazole ribotide <=> 5-Carboxyamino-1-(5-phospho-D-ribosyl)imidazole. ATP + Aminoimidazole ribotide + HCO3- <=> ADP + Orthophosphate + 5-Carboxyamino-1-(5-phospho-D-ribosyl)imidazole (R07404, EC 6.3.4.18). Catalysed by 5-(carboxyamino)imidazole ribonucleotide synthase: NJ7G_3744.
- 5-Carboxyamino-1-(5-phospho-D-ribosyl)imidazole <=> 1-(5-Phospho-D-ribosyl)-5-amino-4-imidazolecarboxylate (R07405, EC 5.4.99.18). Catalysed by 5-(carboxyamino)imidazole ribonucleotide mutase: NJ7G_3745.
- 1-(5-Phospho-D-ribosyl)-5-amino-4-imidazolecarboxylate <=> 1-(5'-Phosphoribosyl)-5-amino-4-(N-succinocarboxamide)-imidazole. ATP + 1-(5-Phospho-D-ribosyl)-5-amino-4-imidazolecarboxylate + L-Aspartate <=> ADP + Orthophosphate + 1-(5'-Phosphoribosyl)-5-amino-4-(N-succinocarboxamide)-imidazole (R04591, EC 6.3.2.6). Catalysed by phosphoribosylaminoimidazole-succinocarboxamide synthase: NJ7G_3949.
- 1-(5'-Phosphoribosyl)-5-amino-4-(N-succinocarboxamide)-imidazole <=> 1-(5'-Phosphoribosyl)-5-amino-4-imidazolecarboxamide. 1-(5'-Phosphoribosyl)-5-amino-4-(N-succinocarboxamide)-imidazole <=> Fumarate + 1-(5'-Phosphoribosyl)-5-amino-4-imidazolecarboxamide (R04559, EC 4.3.2.2). Catalysed by adenylosuccinate lyase: NJ7G_4042.
- 1-(5'-Phosphoribosyl)-5-amino-4-imidazolecarboxamide <=> 1-(5'-Phosphoribosyl)-5-formamido-4-imidazolecarboxamide. 10-Formyltetrahydrofolate + 1-(5'-Phosphoribosyl)-5-amino-4-imidazolecarboxamide <=> Tetrahydrofolate + 1-(5'-Phosphoribosyl)-5-formamido-4-imidazolecarboxamide (R04560, EC 2.1.2.3). Catalysed by phosphoribosylglycinamide/phosphoribosylaminoimidazolecarboxamide formyltransferase: NJ7G_4041.
- Very-long-chain acyl-CoA <=> Very-long-chain alpha-carboxyacyl-CoA. ATP + Very-long-chain acyl-CoA + HCO3- <=> ADP + Orthophosphate + Very-long-chain alpha-carboxyacyl-CoA (R13256, EC 6.4.1.-). Catalysed by acetyl-CoA/propionyl-CoA/long-chain acyl-CoA carboxylase, biotin carboxylase, biotin carboxyl carrier protein: NJ7G_1891, NJ7G_3376.
- UDP-glucose <=> Amylose. UDP-glucose + Amylose <=> UDP + Amylose (R00292, EC 2.4.1.11). Catalysed by glycogen synthase: NJ7G_3849.
- D-Fructose <=> D-Fructose 6-phosphate. ATP + D-Fructose <=> ADP + D-Fructose 6-phosphate (R00760, EC 2.7.1.4). Catalysed by fructokinase: NJ7G_3345.
- UDP-glucose <=> alpha,alpha'-Trehalose 6-phosphate. UDP-glucose + alpha-D-Glucose 6-phosphate <=> UDP + alpha,alpha'-Trehalose 6-phosphate (R02737, EC 2.4.1.15). Catalysed by trehalose 6-phosphate synthase: NJ7G_1434.
- alpha,alpha'-Trehalose 6-phosphate <=> alpha,alpha-Trehalose. alpha,alpha'-Trehalose 6-phosphate + H2O <=> alpha,alpha-Trehalose + Orthophosphate (R02778, EC 3.1.3.12). Catalysed by trehalose 6-phosphate phosphatase: NJ7G_1435.
- Links UDP-glucose and UDP-6-sulfoquinovose. UDP-glucose + Sulfite <=> UDP-6-sulfoquinovose + H2O (R05775, EC 3.13.1.1). Catalysed by UDP-sulfoquinovose synthase: NJ7G_0131.
- Prephytoene diphosphate <=> all-trans-Phytoene + Diphosphate (R07270, EC 2.5.1.32). Catalysed by 15-cis-phytoene synthase: NJ7G_1607.
- Enzyme N6-(dihydrolipoyl)lysine + NAD+ <=> Enzyme N6-(lipoyl)lysine + NADH + H+ (R07618, EC 1.8.1.4). Catalysed by dihydrolipoyl dehydrogenase: NJ7G_0008.

[Other genes on the map]
- NJ7G_0261: acetylglutamate kinase [K05828; EC 2.7.2.17, 2.7.2.19]
- NJ7G_0262: N-acetyl-gamma-glutamyl-phosphate reductase [K05829; EC 1.2.1.103, 1.2.1.106]
- NJ7G_0260: aminotransferase class-III [K05830; EC 2.6.1.118, 2.6.1.124]

The pathway described above: Biosynthesis of secondary metabolites - Natrinema sp. J7-2
KEGG pathway nat01110

[Modules complete in this genome]
- Valine/isoleucine biosynthesis, pyruvate => valine / 2-oxobutanoate => isoleucine (M00019)
- Cysteine biosynthesis, serine => cysteine (M00021)
- Tryptophan biosynthesis, chorismate => tryptophan (M00023)
- C10-C20 isoprenoid biosynthesis, bacteria (M00364)
- C10-C20 isoprenoid biosynthesis, archaea (M00365)
- Threonine biosynthesis, aspartate => homoserine => threonine (M00018)
- Leucine biosynthesis, 2-oxoisovalerate => 2-oxoisocaproate (M00432)
- C5 isoprenoid biosynthesis, mevalonate pathway, archaea (M00849)
- Heme biosynthesis, archaea, siroheme => heme (M00847)
- dTDP-L-Rha biosynthesis, Glc-1P => dTDP-L-Rha (M00793)
- Bacterioruberin biosynthesis, archaea, lycopene => bacterioruberin (M01041)
